A KEGG organism pathway
Organism: Tepidiforma flava (Prokaryotes > Bacteria > Chloroflexota > Tepidiforma) (part 1 of 2)
The steps and any description are KEGG's general ones. This genome's genes are matched to them by orthology.

Reaction sequence 1:
1. D-Fructose 6-phosphate + D-Glyceraldehyde 3-phosphate <=> D-Erythrose 4-phosphate + D-Xylulose 5-phosphate (R01067, EC 2.2.1.1). Catalysed by transketolase: O0235_03795.
2. D-Erythrose 4-phosphate + D-Fructose 6-phosphate <=> Sedoheptulose 7-phosphate + D-Glyceraldehyde 3-phosphate. Sedoheptulose 7-phosphate + D-Glyceraldehyde 3-phosphate <=> D-Erythrose 4-phosphate + D-Fructose 6-phosphate (R08575, EC 2.2.1.2). Catalysed by transaldolase: fsa (O0235_07040).
3. Sedoheptulose 7-phosphate + D-Glyceraldehyde 3-phosphate <=> D-Ribose 5-phosphate + D-Xylulose 5-phosphate (R01641, EC 2.2.1.1). Catalysed by transketolase: O0235_03795.
4. D-Xylulose 5-phosphate <=> D-Ribulose 5-phosphate. D-Ribulose 5-phosphate <=> D-Xylulose 5-phosphate (R01529, EC 5.1.3.1). Catalysed by ribulose-phosphate 3-epimerase: rpe (O0235_03030).
5. D-Ribulose 5-phosphate <=> D-Ribose 5-phosphate. D-Ribose 5-phosphate <=> D-Ribulose 5-phosphate (R01056, EC 5.3.1.6). Catalysed by ribose 5-phosphate isomerase B: rpiB (O0235_00940).

Reaction sequence 2 (genes listed for only part of it):
1. Acetyl-CoA <=> Pyruvate. 2 Reduced ferredoxin + Acetyl-CoA + CO2 + 2 H+ <=> 2 Oxidized ferredoxin + Pyruvate + CoA (R01196, EC 1.2.7.11). Catalysed by 2-oxoglutarate/2-oxoacid ferredoxin oxidoreductase subunit alpha: O0235_12830; 2-oxoglutarate/2-oxoacid ferredoxin oxidoreductase subunit beta: O0235_12835.
2. Pyruvate <=> Phosphoenolpyruvate. ATP + Pyruvate + H2O <=> AMP + Phosphoenolpyruvate + Orthophosphate (R00199, EC 2.7.9.2). Catalysed by pyruvate, water dikinase: ppsA (O0235_14050). Alternatively: ATP + Pyruvate + Orthophosphate <=> AMP + Phosphoenolpyruvate + Diphosphate (R00206, EC 2.7.9.1). Catalysed by pyruvate, orthophosphate dikinase: O0235_07000.
3. Phosphoenolpyruvate <=> Oxaloacetate. Reaction R00345. No gene is listed for this step.
4. Oxaloacetate <=> (S)-Malate. (S)-Malate + NAD+ <=> Oxaloacetate + NADH + H+ (R00342, EC 1.1.1.37). Catalysed by malate dehydrogenase: O0235_02290.
5. (S)-Malate <=> Fumarate. (S)-Malate <=> Fumarate + H2O (R01082, EC 4.2.1.2). Catalysed by fumarate hydratase subunit alpha: O0235_14750; fumarate hydratase subunit beta: O0235_14765; fumarate hydratase, class II: O0235_14430.
6. Fumarate <=> Succinate. Quinone + Succinate <=> Hydroquinone + Fumarate (R02164, EC 1.3.5.1). Catalysed by succinate dehydrogenase flavoprotein subunit: sdhA (O0235_02155); succinate dehydrogenase iron-sulfur subunit: O0235_02160; succinate dehydrogenase cytochrome b subunit: O0235_02145.
7. Succinate <=> Succinyl-CoA. ATP + Succinate + CoA <=> ADP + Orthophosphate + Succinyl-CoA (R00405, EC 6.2.1.5). Catalysed by succinyl-CoA synthetase alpha subunit: sucD (O0235_12300); succinyl-CoA synthetase beta subunit: sucC (O0235_14235).
8. Succinyl-CoA <=> 2-Oxoglutarate. 2 Reduced ferredoxin + Succinyl-CoA + CO2 + 2 H+ <=> 2 Oxidized ferredoxin + 2-Oxoglutarate + CoA (R01197, EC 1.2.7.11, 1.2.7.3). Catalysed by 2-oxoglutarate/2-oxoacid ferredoxin oxidoreductase subunit alpha: O0235_12830; 2-oxoglutarate/2-oxoacid ferredoxin oxidoreductase subunit beta: O0235_12835.
9. 2-Oxoglutarate <=> Isocitrate. Isocitrate + NADP+ <=> 2-Oxoglutarate + CO2 + NADPH + H+ (R00267, EC 1.1.1.42). Catalysed by isocitrate dehydrogenase: O0235_04560, O0235_13505.
10. Isocitrate <=> cis-Aconitate. Isocitrate <=> cis-Aconitate + H2O (R01900, EC 4.2.1.3). Catalysed by aconitate hydratase: acnA (O0235_13510).
11. cis-Aconitate <=> Citrate. Citrate <=> cis-Aconitate + H2O (R01325, EC 4.2.1.3). Catalysed by aconitate hydratase: acnA.
12. Citrate <=> (3S)-Citryl-CoA. Reaction R01322. No gene is listed for this step.
13. (3S)-Citryl-CoA <=> Oxaloacetate + Acetyl-CoA. Reaction R00354. No gene is listed for this step.

Reaction sequence 3 (genes listed for only part of it):
1. CO2 + D-Ribulose 1,5-bisphosphate <=> 3-Phospho-D-glycerate. Reaction R00024. No gene is listed for this step.
2. 3-Phospho-D-glycerate <=> 3-Phospho-D-glyceroyl phosphate. ATP + 3-Phospho-D-glycerate <=> ADP + 3-Phospho-D-glyceroyl phosphate (R01512, EC 2.7.2.3). Catalysed by phosphoglycerate kinase: pgk (O0235_00930).
3. 3-Phospho-D-glyceroyl phosphate <=> D-Glyceraldehyde 3-phosphate. Reaction R01061 or R01063. No gene is listed for this step.
4. D-Glyceraldehyde 3-phosphate <=> Glycerone phosphate (R01015, EC 5.3.1.1). Catalysed by triosephosphate isomerase (TIM): tpiA (O0235_00920).
5. D-Glyceraldehyde 3-phosphate + Glycerone phosphate <=> D-Fructose 1,6-bisphosphate. D-Fructose 1,6-bisphosphate <=> Glycerone phosphate + D-Glyceraldehyde 3-phosphate (R01068, EC 4.1.2.13). Catalysed by fructose-bisphosphate aldolase, class I: O0235_14135.
6. D-Fructose 1,6-bisphosphate <=> D-Fructose 6-phosphate. D-Fructose 1,6-bisphosphate + H2O <=> D-Fructose 6-phosphate + Orthophosphate (R00762, EC 3.1.3.11). Catalysed by fructose-1,6-bisphosphatase II: O0235_09510.
7. D-Fructose 6-phosphate + D-Glyceraldehyde 3-phosphate <=> D-Erythrose 4-phosphate + D-Xylulose 5-phosphate. Reaction R01067 (O0235_03795), as in step 1 of reaction sequence 1.
8. D-Erythrose 4-phosphate + Glycerone phosphate <=> Sedoheptulose 1,7-bisphosphate. Sedoheptulose 1,7-bisphosphate <=> Glycerone phosphate + D-Erythrose 4-phosphate (R01829, EC 4.1.2.13). Catalysed by fructose-bisphosphate aldolase, class I: O0235_14135.
9. From the product of step 7: D-Erythrose 4-phosphate + D-Fructose 6-phosphate <=> Sedoheptulose 7-phosphate + D-Glyceraldehyde 3-phosphate. Reaction R08575 (fsa), as in step 2 of reaction sequence 1.
10. From the product of step 8: Sedoheptulose 1,7-bisphosphate <=> Sedoheptulose 7-phosphate. Reaction R01845. No gene is listed for this step.
11. Sedoheptulose 7-phosphate + D-Glyceraldehyde 3-phosphate <=> D-Ribose 5-phosphate + D-Xylulose 5-phosphate. Reaction R01641 (O0235_03795), as in step 3 of reaction sequence 1.
12. D-Ribose 5-phosphate <=> D-Ribulose 5-phosphate. Reaction R01056 (rpiB), as in step 5 of reaction sequence 1.
13. From the product of step 11: D-Xylulose 5-phosphate <=> D-Ribulose 5-phosphate. Reaction R01529 (rpe), as in step 4 of reaction sequence 1.
14. D-Ribulose 5-phosphate <=> D-Ribulose 1,5-bisphosphate. Reaction R01523. No gene is listed for this step.

Reaction sequence 4 (genes listed for only part of it):
1. Acetyl-CoA <=> Pyruvate. Reaction R01196 (O0235_12830, O0235_12835), as in step 1 of reaction sequence 2.
2. Pyruvate <=> Phosphoenolpyruvate. Reaction R00199 (ppsA), as in step 2 of reaction sequence 2.
3. Phosphoenolpyruvate <=> Oxaloacetate. Reaction R00345. No gene is listed for this step.
4. Oxaloacetate <=> (S)-Malate. Reaction R00342 (O0235_02290), as in step 4 of reaction sequence 2.
5. (S)-Malate <=> Fumarate. Reaction R01082 (O0235_14750, O0235_14765, O0235_14430), as in step 5 of reaction sequence 2.
6. Fumarate <=> Succinate. Reaction R02164 (sdhA, O0235_02160, O0235_02145), as in step 6 of reaction sequence 2.
7. Succinate <=> Succinyl-CoA. Reaction R00405 (sucD, sucC), as in step 7 of reaction sequence 2.
8. Succinyl-CoA <=> Succinate semialdehyde. Reaction R09280. No gene is listed for this step.
9. Succinate semialdehyde <=> 4-Hydroxybutanoic acid. Reaction R09281. No gene is listed for this step.
10. 4-Hydroxybutanoic acid <=> 4-Hydroxybutyryl-CoA. Reaction R09279. No gene is listed for this step.
11. 4-Hydroxybutyryl-CoA <=> Crotonoyl-CoA. 4-Hydroxybutyryl-CoA <=> Crotonoyl-CoA + H2O (R10782, EC 4.2.1.120). Catalysed by 4-hydroxybutyryl-CoA dehydratase / vinylacetyl-CoA-Delta-isomerase: O0235_14865.
12. Crotonoyl-CoA <=> (S)-3-Hydroxybutanoyl-CoA. Reaction R03026. No gene is listed for this step.
13. (S)-3-Hydroxybutanoyl-CoA <=> Acetoacetyl-CoA. Reaction R01975. No gene is listed for this step.
14. Acetoacetyl-CoA <=> Acetyl-CoA. 2 Acetyl-CoA <=> CoA + Acetoacetyl-CoA (R00238, EC 2.3.1.16, 2.3.1.9). Catalysed by acetyl-CoA C-acetyltransferase: O0235_05535, O0235_07385, O0235_14390; acetyl-CoA acyltransferase: O0235_09680, O0235_11030.

Reaction sequence 5 (genes listed for only part of it):
1. beta-D-Glucose 6-phosphate <=> D-Glucono-1,5-lactone 6-phosphate. Reaction R02736 or R10907. No gene is listed for this step.
2. D-Glucono-1,5-lactone 6-phosphate <=> 6-Phospho-D-gluconate. Reaction R02035. No gene is listed for this step.
3. 6-Phospho-D-gluconate <=> D-Ribulose 5-phosphate. Reaction R01528 or R10221. No gene is listed for this step.
4. D-Ribulose 5-phosphate <=> D-Xylulose 5-phosphate. Reaction R01529 (rpe), as in step 4 of reaction sequence 1.
5. From the product of step 3: D-Ribulose 5-phosphate <=> D-Ribose 5-phosphate. Reaction R01056 (rpiB), as in step 5 of reaction sequence 1.
6. D-Ribose 5-phosphate + D-Xylulose 5-phosphate <=> Sedoheptulose 7-phosphate + D-Glyceraldehyde 3-phosphate. Reaction R01641 (O0235_03795), as in step 3 of reaction sequence 1.
7. Sedoheptulose 7-phosphate + D-Glyceraldehyde 3-phosphate <=> D-Erythrose 4-phosphate + D-Fructose 6-phosphate. Reaction R08575 (fsa), as in step 2 of reaction sequence 1.
8. D-Erythrose 4-phosphate + D-Xylulose 5-phosphate <=> D-Fructose 6-phosphate + D-Glyceraldehyde 3-phosphate. Reaction R01067 (O0235_03795), as in step 1 of reaction sequence 1.
9. D-Fructose 6-phosphate <=> alpha-D-Glucose 6-phosphate. alpha-D-Glucose 6-phosphate <=> D-Fructose 6-phosphate (R13199, EC 5.3.1.9). Catalysed by glucose-6-phosphate isomerase: O0235_12415; glucose/mannose-6-phosphate isomerase: O0235_11000.
10. alpha-D-Glucose 6-phosphate <=> beta-D-Glucose 6-phosphate (R02739, EC 5.3.1.9). Catalysed by glucose-6-phosphate isomerase: O0235_12415; glucose/mannose-6-phosphate isomerase: O0235_11000.

Reaction sequence 6 (genes listed for only part of it):
1. 5-Amino-6-(1-D-ribitylamino)uracil <=> 5-Amino-5-(4-hydroxybenzyl)-6-(D-ribitylimino)-5,6-dihydrouracil. 5-Amino-6-(1-D-ribitylamino)uracil + L-Tyrosine + S-Adenosyl-L-methionine <=> 5-Amino-5-(4-hydroxybenzyl)-6-(D-ribitylimino)-5,6-dihydrouracil + Iminoglycine + L-Methionine + 5'-Deoxyadenosine (R12161, EC 2.5.1.147). Catalysed by FO synthase: cofH (O0235_13590).
2. 5-Amino-5-(4-hydroxybenzyl)-6-(D-ribitylimino)-5,6-dihydrouracil <=> 7,8-Didemethyl-8-hydroxy-5-deazariboflavin. 5-Amino-5-(4-hydroxybenzyl)-6-(D-ribitylimino)-5,6-dihydrouracil + S-Adenosyl-L-methionine <=> 7,8-Didemethyl-8-hydroxy-5-deazariboflavin + Ammonia + L-Methionine + 5'-Deoxyadenosine (R12162, EC 4.3.1.32). Catalysed by FO synthase: cofH.
3. New starting compound: (2S)-2-Phospholactate <=> (2S)-Lactyl-2-diphospho-5'-guanosine. (2S)-2-Phospholactate + GTP <=> (2S)-Lactyl-2-diphospho-5'-guanosine + Diphosphate (R09397, EC 2.7.7.68). Catalysed by 2-phospho-L-lactate/phosphoenolpyruvate guanylyltransferase: cofC (O0235_07305).
4. (2S)-Lactyl-2-diphospho-5'-guanosine + 7,8-Didemethyl-8-hydroxy-5-deazariboflavin <=> Coenzyme F420-0. 7,8-Didemethyl-8-hydroxy-5-deazariboflavin + (2S)-Lactyl-2-diphospho-5'-guanosine <=> Coenzyme F420-0 + GMP (R09398, EC 2.7.8.28). Catalysed by LPPG:FO 2-phospho-L-lactate transferase: cofD (O0235_07300).
5. Coenzyme F420-0 <=> Coenzyme F420-1. Reaction R09399. No gene is listed for this step.
6. Coenzyme F420-1 <=> Coenzyme F420. Reaction R09400. No gene is listed for this step.

Reaction sequence 7 (genes listed for only part of it):
1. Sulfate <=> Adenylyl sulfate. ATP + Sulfate <=> Diphosphate + Adenylyl sulfate (R00529, EC 2.7.7.4). Catalysed by sulfate adenylyltransferase subunit 1: O0235_13830; sulfate adenylyltransferase subunit 2: cysD (O0235_13825).
2. Adenylyl sulfate <=> 3'-Phosphoadenylyl sulfate. ATP + Adenylyl sulfate <=> ADP + 3'-Phosphoadenylyl sulfate (R00509, EC 2.7.1.25). Catalysed by adenylylsulfate kinase: cysC (O0235_13820).
3. 3'-Phosphoadenylyl sulfate <=> Sulfite. Thioredoxin + 3'-Phosphoadenylyl sulfate <=> Thioredoxin disulfide + Sulfite + Adenosine 3',5'-bisphosphate (R02021, EC 1.8.4.8). Catalysed by phosphoadenosine phosphosulfate reductase: O0235_13815.
4. Sulfite <=> Hydrogen sulfide. Reaction R00858 or R00859. No gene is listed for this step.

Reaction sequence 8 (genes listed for only part of it):
1. Catechol <=> cis,cis-Muconate. Reaction R00817. No gene is listed for this step.
2. cis,cis-Muconate <=> (S)-5-Oxo-2,5-dihydrofuran-2-acetate. Reaction R06989. No gene is listed for this step.
3. (S)-5-Oxo-2,5-dihydrofuran-2-acetate <=> 2-Oxo-2,3-dihydrofuran-5-acetate (R06990, EC 5.3.3.4). Catalysed by muconolactone D-isomerase: O0235_13895.
4. 2-Oxo-2,3-dihydrofuran-5-acetate <=> 3-Oxoadipate. 2-Oxo-2,3-dihydrofuran-5-acetate + H2O <=> 3-Oxoadipate (R02991, EC 3.1.1.24). Catalysed by 3-oxoadipate enol-lactonase: O0235_12620.

Further reactions:
- Acetyl-CoA <=> Malonyl-CoA. ATP + Acetyl-CoA + HCO3- <=> ADP + Orthophosphate + Malonyl-CoA (R00742, EC 6.4.1.2). Catalysed by acetyl-CoA carboxylase, biotin carboxylase subunit: O0235_14490; acetyl-CoA/propionyl-CoA/long-chain acyl-CoA carboxylase, biotin carboxylase, biotin carboxyl carrier protein: O0235_10185; acetyl-CoA/propionyl-CoA carboxylase carboxyl transferase subunit: O0235_11075.
- 3-Hydroxypropionyl-CoA <=> Propenoyl-CoA. 3-Hydroxypropionyl-CoA <=> Propenoyl-CoA + H2O (R03045, EC 4.2.1.116). Catalysed by 3-hydroxypropionyl-coenzyme A dehydratase: O0235_08600.
- Propenoyl-CoA <=> Propanoyl-CoA. Propanoyl-CoA + NADP+ <=> Propenoyl-CoA + NADPH + H+ (R00919, EC 1.3.1.-). Catalysed by acrylyl-CoA reductase (NADPH): O0235_02905.
- Propanoyl-CoA <=> (S)-Methylmalonyl-CoA. ATP + Propanoyl-CoA + HCO3- <=> ADP + Orthophosphate + (S)-Methylmalonyl-CoA (R01859, EC 6.4.1.3). Catalysed by acetyl-CoA/propionyl-CoA/long-chain acyl-CoA carboxylase, biotin carboxylase, biotin carboxyl carrier protein: O0235_10185; acetyl-CoA/propionyl-CoA carboxylase carboxyl transferase subunit: O0235_11075.
- (S)-Methylmalonyl-CoA <=> (R)-Methylmalonyl-CoA. (R)-Methylmalonyl-CoA <=> (S)-Methylmalonyl-CoA (R02765, EC 5.1.99.1). Catalysed by methylmalonyl-CoA/ethylmalonyl-CoA epimerase: O0235_00700, O0235_00705, mce (O0235_00710).
- (R)-Methylmalonyl-CoA <=> Succinyl-CoA (R00833, EC 5.4.99.2). Catalysed by methylmalonyl-CoA mutase, N-terminal domain: O0235_03945.
- (R)-3-Hydroxybutanoyl-CoA <=> Crotonoyl-CoA. (R)-3-Hydroxybutanoyl-CoA <=> Crotonoyl-CoA + H2O (R03027, EC 4.2.1.55). Catalysed by 3-hydroxybutyryl-CoA dehydratase: O0235_10345.
- Crotonoyl-CoA <=> (2S)-Ethylmalonyl-CoA. (2S)-Ethylmalonyl-CoA + NADP+ <=> Crotonoyl-CoA + CO2 + NADPH + H+ (R09291, EC 1.3.1.85). Catalysed by crotonyl-CoA carboxylase/reductase: ccrA (O0235_00785).
- (2S)-Ethylmalonyl-CoA <=> (2R)-Ethylmalonyl-CoA (R09979, EC 5.1.99.1). Catalysed by methylmalonyl-CoA/ethylmalonyl-CoA epimerase: O0235_00700, O0235_00705, mce.
- (2R)-Ethylmalonyl-CoA <=> (2S)-Methylsuccinyl-CoA (R09292, EC 5.4.99.63). Catalysed by ethylmalonyl-CoA mutase: O0235_07630.
- Isocitrate <=> Oxalosuccinate. Isocitrate + NADP+ <=> Oxalosuccinate + NADPH + H+ (R01899, EC 1.1.1.42). Catalysed by isocitrate dehydrogenase: O0235_04560, O0235_13505.
- Oxalosuccinate <=> 2-Oxoglutarate. Oxalosuccinate <=> 2-Oxoglutarate + CO2 (R00268, EC 1.1.1.42). Catalysed by isocitrate dehydrogenase: O0235_04560, O0235_13505.
- 2-Oxoglutarate <=> L-Glutamate. L-Glutamate + NADP+ + H2O <=> 2-Oxoglutarate + Ammonia + NADPH + H+ (R00248, EC 1.4.1.13, 1.4.1.3). Catalysed by glutamate dehydrogenase (NAD(P)+): O0235_03655; glutamate synthase (NADPH) small chain: gltA (O0235_11400), O0235_14165.
- Glycine <=> L-Serine. 5,10-Methylenetetrahydrofolate + Glycine + H2O <=> Tetrahydrofolate + L-Serine (R00945, EC 2.1.2.1). Catalysed by glycine hydroxymethyltransferase: O0235_08450.
- L-Serine <=> Hydroxypyruvate. L-Serine + Glyoxylate <=> Hydroxypyruvate + Glycine (R00588, EC 2.6.1.45). Catalysed by alanine-glyoxylate transaminase / serine-glyoxylate transaminase / serine-pyruvate transaminase: O0235_11315.
- Hydroxypyruvate <=> D-Glycerate. D-Glycerate + NAD+ <=> Hydroxypyruvate + NADH + H+ (R01388, EC 1.1.1.26). Catalysed by glyoxylate reductase: O0235_03650, O0235_07555.
- D-Glycerate <=> 2-Phospho-D-glycerate. D-Glycerate + ATP <=> 2-Phospho-D-glycerate + ADP (R08572, EC 2.7.1.165). Catalysed by glycerate 2-kinase: O0235_05020.
- trans-Cinnamate <=> cis-3-(3-Carboxyethenyl)-3,5-cyclohexadiene-1,2-diol. trans-Cinnamate + Oxygen + NADH + H+ <=> cis-3-(3-Carboxyethenyl)-3,5-cyclohexadiene-1,2-diol + NAD+ (R06783, EC 1.14.12.19). Catalysed by 3-phenylpropionate/trans-cinnamate dioxygenase ferredoxin component: O0235_11590.
- 2-(1,2-Epoxy-1,2-dihydrophenyl)acetyl-CoA <=> 2-Oxepin-2(3H)-ylideneacetyl-CoA (R09837, EC 5.3.3.18). Catalysed by 2-(1,2-epoxy-1,2-dihydrophenyl)acetyl-CoA isomerase: O0235_04530, O0235_04795, O0235_05350, O0235_06955, O0235_08870, O0235_08910, O0235_14740.
- 3-Oxo-5,6-dehydrosuberyl-CoA <=> 5-Carboxy-2-pentenoyl-CoA. 3-Oxo-5,6-dehydrosuberyl-CoA + CoA <=> 5-Carboxy-2-pentenoyl-CoA + Acetyl-CoA (R09839, EC 2.3.1.223). Catalysed by 2-(1,2-epoxy-1,2-dihydrophenyl)acetyl-CoA isomerase: O0235_04530, O0235_04795, O0235_05350, O0235_06955, O0235_08870, O0235_08910, O0235_14740.
- (3S)-3-Hydroxyadipyl-CoA <=> 3-Oxoadipyl-CoA. (3S)-3-Hydroxyadipyl-CoA + NAD+ <=> 3-Oxoadipyl-CoA + NADH + H+ (R06941, EC 1.1.1.157). Catalysed by 3-hydroxybutyryl-CoA dehydrogenase: O0235_07540, O0235_13870.
- 3-Oxoadipyl-CoA <=> Succinyl-CoA. Succinyl-CoA + Acetyl-CoA <=> CoA + 3-Oxoadipyl-CoA (R00829, EC 2.3.1.16). Catalysed by acetyl-CoA acyltransferase: O0235_09680, O0235_11030.
- Acetate <=> Acetyl-CoA. ATP + Acetate + CoA <=> AMP + Diphosphate + Acetyl-CoA (R00235, EC 6.2.1.1). Catalysed by acetyl-CoA synthetase: acs (O0235_12680).
- 10-Formyltetrahydrofolate <=> 5,10-Methenyltetrahydrofolate. 5,10-Methenyltetrahydrofolate + H2O <=> 10-Formyltetrahydrofolate + H+ (R01655, EC 3.5.4.9). Catalysed by methylenetetrahydrofolate dehydrogenase (NADP+) / methenyltetrahydrofolate cyclohydrolase: O0235_02535.
- 5,10-Methenyltetrahydrofolate <=> 5,10-Methylenetetrahydrofolate. 5,10-Methylenetetrahydrofolate + NADP+ <=> 5,10-Methenyltetrahydrofolate + NADPH (R01220, EC 1.5.1.5). Catalysed by methylenetetrahydrofolate dehydrogenase (NADP+) / methenyltetrahydrofolate cyclohydrolase: O0235_02535.
- 5,10-Methylenetetrahydrofolate <=> 5-Methyltetrahydrofolate. 5-Methyltetrahydrofolate + NAD+ <=> 5,10-Methylenetetrahydrofolate + NADH + H+ (R07168, EC 1.5.1.54). Catalysed by methylenetetrahydrofolate reductase (NADH): O0235_10365.
- Benzylsuccinate <=> Benzylsuccinyl-CoA. Benzylsuccinate + Succinyl-CoA <=> Benzylsuccinyl-CoA + Succinate (R05588, EC 2.8.3.15). Catalysed by benzylsuccinate CoA-transferase BbsF subunit: O0235_03140.
- E-Phenylitaconyl-CoA <=> (2S)-[(R)-Hydroxy(phenyl)methyl]succinyl-CoA. E-Phenylitaconyl-CoA + H2O <=> (2S)-[(R)-Hydroxy(phenyl)methyl]succinyl-CoA (R05599, EC 4.2.1.180). Catalysed by (E)-benzylidenesuccinyl-CoA hydratase: O0235_09860.
- (2R)-O-Phospho-3-sulfolactate <=> (2R)-3-Sulfolactate. (2R)-O-Phospho-3-sulfolactate + H2O <=> (2R)-3-Sulfolactate + Orthophosphate (R05789, EC 3.1.3.71). Catalysed by 2-phosphosulfolactate phosphatase: O0235_13265.
- (2R)-3-Sulfolactate <=> 3-Sulfopyruvate. (2R)-3-Sulfolactate + NAD+ <=> 3-Sulfopyruvate + NADH + H+ (R07136, EC 1.1.1.37). Catalysed by malate dehydrogenase: O0235_02290.
- D-Glyceraldehyde <=> D-Glycerate. D-Glyceraldehyde + H2O + Oxidized ferredoxin <=> D-Glycerate + H+ + Reduced ferredoxin (R08571, EC 1.2.7.5). Catalysed by aldehyde:ferredoxin oxidoreductase: O0235_03395, O0235_05060, O0235_08340.
- L-Aspartate <=> 4-Phospho-L-aspartate. ATP + L-Aspartate <=> ADP + 4-Phospho-L-aspartate (R00480, EC 2.7.2.4). Catalysed by aspartate kinase: O0235_08235.
- 4-Phospho-L-aspartate <=> L-Aspartate 4-semialdehyde. L-Aspartate 4-semialdehyde + Orthophosphate + NADP+ <=> 4-Phospho-L-aspartate + NADPH + H+ (R02291, EC 1.2.1.11). Catalysed by aspartate-semialdehyde dehydrogenase: O0235_12980.
- Oxaloacetate <=> Phosphoenolpyruvate. ATP + Oxaloacetate <=> ADP + Phosphoenolpyruvate + CO2 (R00341, EC 4.1.1.49). Catalysed by phosphoenolpyruvate carboxykinase (ATP): pckA (O0235_11065).
- Nitrite <=> Ammonia. Ammonia + 2 H2O + 6 Oxidized ferredoxin <=> Nitrite + 6 Reduced ferredoxin + 6 H+ (R00790, EC 1.7.7.1). Catalysed by ferredoxin-nitrite reductase: O0235_13810.
- (Z)-But-2-ene-1,2,3-tricarboxylate <=> (2S,3R)-3-Hydroxybutane-1,2,3-tricarboxylate. (2S,3R)-3-Hydroxybutane-1,2,3-tricarboxylate <=> (Z)-But-2-ene-1,2,3-tricarboxylate + H2O (R04425, EC 4.2.1.99). Catalysed by aconitate hydratase A / 2-methylisocitrate dehydratase: acnA.
- Acetate <=> Acetyl-CoA. ATP + Acetate + CoA <=> ADP + Acetyl-CoA + Orthophosphate (R00229, EC 6.2.1.13). Catalysed by acetate---CoA ligase (ADP-forming) subunit alpha: O0235_12340; acetate---CoA ligase (ADP-forming) subunit beta: O0235_12345.

The pathway described above: Microbial metabolism in diverse environments - Tepidiforma flava
KEGG pathway tfla01120
Class: Pathway map
